One subsystem of Lactobacillus fermentum strain 222 (Tjmoutinho/Lactobacillus), a genome-scale metabolic model of Limosilactobacillus fermentum: 3 reactions and 3 genes.
The model file names no subsystems; reactions are grouped by the subsystem or pathway that their identifiers have in BiGG, VMH, KEGG or MetaCyc, so a group may be only a fragment of its pathway.

1. (R,R)-Butane-2,3-diol:NAD+ oxidoreductase, EC 1.1.1.4
   NAD + BDOH ⇌ NADH + H+ + ACTN  (cytosol)
   Genes: 1613__SBML_DOT$SBML_DOT__peg_._1845

2. (R)-Acetoin racemase, EC 5.1.2.4
   ACTN ⇌ (S)-Acetoin  (cytosol)
   Genes: 1613__SBML_DOT$SBML_DOT__peg_._1643 or 1613__SBML_DOT$SBML_DOT__peg_._173

3. Acetoin:NAD+ oxidoreductase, EC 1.1.1.-, 1.1.1.304, 1.1.1.5
   NAD + ACTN ⇌ NADH + H+ + DTYL  (cytosol)
   Genes: 1613__SBML_DOT$SBML_DOT__peg_._1845

Genes: 1613__SBML_DOT$SBML_DOT__peg_._1845, 1613__SBML_DOT$SBML_DOT__peg_._1643, 1613__SBML_DOT$SBML_DOT__peg_._173

Subsystem: Butanoate metabolism